Path2Models BMID000000140402: Nitrotoluene degradation
Organism: Clostridium sticklandii (strain ATCC 12662 / DSM 519 / JCM 1433 / NCIB 10654)
1 reaction and 5 genes.
The model assigns no subsystems; reactions are grouped by the KEGG pathway of their KEGG reaction, so a group may be only a fragment of its pathway. Arrows are two-way because the pipeline did not curate directions.

1. R08034 (MNXR17778_i), EC 1.12.7.2, 1.12.99.6, 1.2.7.1, 1.2.7.4, 1.2.99.2, 2.1.1.245
   2,4-Diamino-6-nitrotoluene ⇌ 2,4-Diamino-6-hydroxylaminotoluene  (intracellular)
   Genes: CLOST_0753 or CLOST_0754 or CLOST_0755 or CLOST_0756 or CLOST_1160

Genes: CLOST_0753, CLOST_0754, CLOST_0755, CLOST_0756, CLOST_1160